Citric acid cycle in Bacillus thuringiensis str Al Hakam
Subsystem of AGORA2 Bacillus thuringiensis str Al Hakam, a genome-scale metabolic model of Bacillus thuringiensis str Al Hakam, version 2.01. It holds 25 reactions and 22 genes.

1. succinate dehyrdogenase, EC 1.3.99.1
   FADH2 + Ubiquinone-8 <-> FAD + Ubiquinol-8  (cytosol)
   Genes: (BALH_RS22385 and BALH_RS22380) or BALH_RS22390

2. 3-Carboxy-1-hydroxypropyl-ThPP:lipoamide, EC 1.2.4.2
   3-Carboxy-1-hydroxypropyl-ThPP + lipoamide <-> S-Succinyldihydrolipoamide + Thiamine diphosphate  (cytosol)
   Genes: 412694.7.1289_12.peg or 412694.7.1290_11.peg

3. 2-oxoglutarate dehydrogenase, EC 1.2.4.2
   2-Oxoglutarate + H+ + Thiamine diphosphate -> 3-Carboxy-1-hydroxypropyl-ThPP + CO2  (cytosol)
   Genes: 412694.7.1289_12.peg or 412694.7.1290_11.peg

4. Aconitase, EC 4.2.1.3
   Citrate <-> Isocitrate  (cytosol)

5. aconitase (half-reaction B, Isocitrate hydro-lyase), EC 4.2.1.3
   cis-Aconitate + H2O <-> Isocitrate  (cytosol)
   Genes: BALH_RS17835 and BALH_RS17835

6. Isocitrate Dehydrogenase (NADP), EC 1.1.1.42
   Isocitrate + NADP+ -> 2-Oxoglutarate + CO2 + NADPH  (cytosol)
   Genes: 412694.7.4627_7.peg

7. 2-oxoglutarate synthase (rev), EC 1.2.7.3
   CO2 + Reduced ferredoxin + Succinyl-CoA <-> 2-Oxoglutarate + CoA + Oxidized ferredoxin + H+  (cytosol)
   Genes: 412694.7.3778_14.peg

8. Isocitrate lyase, EC 4.1.3.1
   Isocitrate -> glyoxylate + Succinate  (cytosol)
   Genes: 412694.7.1162_41.peg

9. succinate dehydrogenase, EC 1.3.5.2
   FAD + Succinate <-> FADH2 + Fumarate  (cytosol)

10. fumarate reductase, EC 1.3.99.1
   Fumarate + Ubiquinol-8 -> Ubiquinone-8 + Succinate  (cytosol)

11. succinate dehydrogenase (irreversible), EC 1.3.5.2
   Ubiquinone-8 + Succinate -> Fumarate + Ubiquinol-8  (cytosol)
   Genes: 412694.7.4544_28.peg or 412694.7.4545_27.peg or 412694.7.4546_32.peg

12. Fumarase, EC 4.2.1.2
   Fumarate + H2O <-> L-malate  (cytosol)
   Genes: 412694.7.1772_36.peg or 412694.7.528_34.peg

13. (S)-Malate:FAD oxidoreductase, irreversible
   FAD + L-malate -> FADH2 + Oxaloacetate  (cytosol)
   Genes: BALH_RS14710

14. citrate synthase, EC 2.3.3.1, 2.3.3.16, 2.3.3.3
   Acetyl-CoA + H2O + Oxaloacetate -> Citrate + CoA + H+  (cytosol)

15. aconitase (half-reaction A, Citrate hydro-lyase), EC 4.2.1.3
   Citrate <-> cis-Aconitate + H2O  (cytosol)
   Genes: BALH_RS17835 and BALH_RS17835

16. Citrate Lyase, EC 4.1.3.6
   Citrate -> Acetate + Oxaloacetate  (cytosol)

17. Malate Dehydrogenase, EC 1.1.1.299, 1.1.1.37
   L-malate + NAD+ <-> H+ + NADH + Oxaloacetate  (cytosol)
   Genes: 412694.7.4626_38.peg

18. Oxaloacetate synthase, reversible, EC 2.3.3.1, 2.3.3.3, 4.1.3.7
   Citrate + CoA + H+ <-> Acetyl-CoA + H2O + Oxaloacetate  (cytosol)
   Genes: 412694.7.4628.peg

19. phosphoenolpyruvate carboxykinase, EC 4.1.1.49
   ATP + Oxaloacetate -> ADP + CO2 + Phosphoenolpyruvate  (cytosol)
   Genes: BALH_RS23705

20. Malate dehydrogenase (ubiquinone 8 as acceptor), EC 1.1.5.4
   L-malate + Ubiquinone-8 -> Oxaloacetate + Ubiquinol-8  (cytosol)
   Genes: 412694.7.2979_40.peg

21. Malate dehydrogenase (menaquinone 8 as acceptor), EC 1.1.5.4
   L-malate + Menaquinone 8 -> Menaquinol 8 + Oxaloacetate  (cytosol)
   Genes: 412694.7.2979_40.peg

22. malic enzyme (NAD), EC 1.1.1.38
   L-malate + NAD+ -> CO2 + NADH + Pyruvate  (cytosol)
   Genes: BALH_RS08955

23. succinate dehydrogenase (irreversible) (menaquinone8)
   Menaquinone 8 + Succinate -> Fumarate + Menaquinol 8  (cytosol)
   Genes: 412694.7.4544_28.peg or 412694.7.4545_27.peg or 412694.7.4546_32.peg

24. succinyl-CoA synthetase (ADP-forming), EC 6.2.1.5
   ATP + CoA + Succinate <-> ADP + phosphate + Succinyl-CoA  (cytosol)
   Genes: 412694.7.3841_20.peg or 412694.7.3842_21.peg

25. succinyl-CoA:enzyme N6-(dihydrolipoyl)lysine S-succinyltransferase, irreversible
   dihydrolipoamide + Succinyl-CoA -> S-Succinyldihydrolipoamide + CoA  (cytosol)
   Genes: 412694.7.1289_12.peg or 412694.7.1290_11.peg

Genes: 412694.7.1289_12.peg, 412694.7.1290_11.peg, BALH_RS17835, 412694.7.1772_36.peg, 412694.7.528_34.peg, 412694.7.4627_7.peg, 412694.7.1162_41.peg, BALH_RS14710, 412694.7.4626_38.peg, 412694.7.2979_40.peg, BALH_RS08955, 412694.7.4628.peg, 412694.7.3778_14.peg, BALH_RS23705, BALH_RS22385, BALH_RS22380, BALH_RS22390, 412694.7.4544_28.peg, 412694.7.4545_27.peg, 412694.7.4546_32.peg, 412694.7.3841_20.peg, 412694.7.3842_21.peg